Aromatic Compounds Degradation, B Ketoadipate pathway in Clostridium aceticum DSM 1496
Subsystem of EMBL GEMs Clostridium aceticum DSM 1496, a genome-scale metabolic model of Clostridium aceticum DSM 1496. It holds 5 reactions and 2 genes.
The model file names no subsystems; reactions are grouped by the subsystem or pathway that their identifiers have in BiGG, VMH, KEGG or MetaCyc, so a group may be only a fragment of its pathway.

1. Catechol 1,2-dioxygenase; (CATDOX), EC 1.13.11.1
   O2 + Catechol → 2 H+ + Cis,cis-Muconate  (cytosol)

2. Muconate cycloisomerase (MUCCYCI), EC 5.5.1.1
   H+ + Cis,cis-Muconate ⇌ Mucolactone  (cytosol)
   Genes: WP_044824484.1

3. Mucolactone isomerase (MUCLI), EC 5.3.3.4
   Mucolactone ⇌ 5-Oxo-4,5-dihydrofuran-2-acetate  (cytosol)

4. 3-oxoadipate enol-lactone hydrolase (OXOAEL), EC 3.1.1.24
   H2O + 5-Oxo-4,5-dihydrofuran-2-acetate → H+ + 3-Oxoadipate  (cytosol)
   Genes: WP_044826417.1

5. 3-oxoadipate CoA-transferase (3OADPCOAT), EC 2.8.3.6
   Succinyl-CoA + 3-Oxoadipate → 3-Oxoadipyl-CoA + Succinate  (cytosol)